iJO1366 (dn8-bit/Muacc): Cell Envelope Biosynthesis
Organism: Escherichia coli str. K-12 substr. MG1655
134 reactions and 53 genes.

1. UTP-glucose-1-phosphate uridylyltransferase (irreversible), EC 2.7.7.9
   UTP + H+ + D-Glucose 1-phosphate → Diphosphate + UDPglucose  (cytoplasm)
   Genes: galU

2. UDPglucose 6-dehydrogenase, EC 1.1.1.22
   2 NAD+ + H2O + UDPglucose → 3 H+ + UDP-D-glucuronate + 2 NADH  (cytoplasm)
   Genes: ugd

3. fatty-acid-CoA ligase (tetradecanoate transport via vectoral Co-A coupling), EC 6.2.1.3
   CoA [cytoplasm] + ATP [cytoplasm] + tetradecanoate (n-C14:0) [periplasm] + H+ [periplasm] → AMP [cytoplasm] + Diphosphate [cytoplasm] + H+ [cytoplasm] + Tetradecanoyl-CoA (n-C14:0CoA) [cytoplasm]
   Genes: fadK or fadD

4. fatty-acid-CoA thioesterase (tetradecanoate), EC 3.1.2.2
   Tetradecanoyl-CoA (n-C14:0CoA) + H2O → H+ + CoA + tetradecanoate (n-C14:0)  (cytoplasm)
   Genes: tesB

5. acyl-[acyl-carrier-protein] synthetase (n-C14:0), EC 6.2.1.20
   ATP + tetradecanoate (n-C14:0) + acyl carrier protein → AMP + Myristoyl-ACP (n-C14:0ACP) + Diphosphate  (cytoplasm)
   Genes: aas and acpP

6. 3-oxoacyl-[acyl-carrier-protein] synthase (n-C16:0), EC 2.3.1.41
   Myristoyl-ACP (n-C14:0ACP) + H+ + Malonyl-[acyl-carrier protein] → 3-Oxohexadecanoyl-[acyl-carrier protein] + CO2 + acyl carrier protein  (cytoplasm)
   Genes: fabB or fabF

7. 3-oxoacyl-[acyl-carrier-protein] reductase (n-C16:0), EC 1.1.1.100
   H+ + NADPH + 3-Oxohexadecanoyl-[acyl-carrier protein] ⇌ NADP+ + R-3-hydroxypalmitoyl-[acyl-carrier protein]  (cytoplasm)
   Genes: fabG

8. 3-hydroxyacyl-[acyl-carrier-protein] dehydratase (n-C16:0), EC 4.2.1.61
   R-3-hydroxypalmitoyl-[acyl-carrier protein] → trans-Hexadec-2-enoyl-[acyl-carrier protein] + H2O  (cytoplasm)
   Genes: fabA or fabZ

9. enoyl-[acyl-carrier-protein] reductase (NADH) (n-C16:0), EC 1.3.1.9
   trans-Hexadec-2-enoyl-[acyl-carrier protein] + H+ + NADH → NAD+ + Palmitoyl-ACP (n-C16:0ACP)  (cytoplasm)
   Genes: fabI

10. 3-oxoacyl-[acyl-carrier-protein] synthase (n-C18:0), EC 2.3.1.41
   H+ + Malonyl-[acyl-carrier protein] + Palmitoyl-ACP (n-C16:0ACP) → 3-Oxooctadecanoyl-[acyl-carrier protein] + CO2 + acyl carrier protein  (cytoplasm)
   Genes: fabF or fabB

11. 3-oxoacyl-[acyl-carrier-protein] reductase (n-C18:0), EC 1.1.1.100
   H+ + NADPH + 3-Oxooctadecanoyl-[acyl-carrier protein] ⇌ NADP+ + (R)-3-Hydroxyoctadecanoyl-[acyl-carrier protein]  (cytoplasm)
   Genes: fabG

12. 3-hydroxyacyl-[acyl-carrier-protein] dehydratase (n-C18:0), EC 4.2.1.61
   (R)-3-Hydroxyoctadecanoyl-[acyl-carrier protein] → H2O + trans-octadec-2-enoyl-[acyl-carrier protein]  (cytoplasm)
   Genes: fabA or fabZ

13. enoyl-[acyl-carrier-protein] reductase (NADH) (n-C18:0), EC 1.3.1.9
   H+ + NADH + trans-octadec-2-enoyl-[acyl-carrier protein] → Octadecanoyl-ACP (n-C18:0ACP) + NAD+  (cytoplasm)
   Genes: fabI

14. enoyl-[acyl-carrier-protein] reductase (NADPH) (n-C18:0), EC 1.3.1.10
   H+ + NADPH + trans-octadec-2-enoyl-[acyl-carrier protein] → NADP+ + Octadecanoyl-ACP (n-C18:0ACP)  (cytoplasm)
   Genes: fabI

15. acyl-[acyl-carrier-protein] synthetase  (n-C8:0), EC 6.2.1.20
   ATP + octanoate (n-C8:0) + acyl carrier protein → AMP + Octanoyl-ACP (n-C8:0ACP) + Diphosphate  (cytoplasm)
   Genes: aas and acpP

16. 3-oxoacyl-[acyl-carrier-protein] synthase (n-C10:0), EC 2.3.1.41
   Octanoyl-ACP (n-C8:0ACP) + H+ + Malonyl-[acyl-carrier protein] → 3-Oxodecanoyl-[acyl-carrier protein] + CO2 + acyl carrier protein  (cytoplasm)
   Genes: fabB or fabF

17. 3-oxoacyl-[acyl-carrier-protein] reductase (n-C10:0), EC 1.1.1.100
   H+ + NADPH + 3-Oxodecanoyl-[acyl-carrier protein] ⇌ NADP+ + (R)-3-Hydroxydecanoyl-[acyl-carrier protein]  (cytoplasm)
   Genes: fabG

18. 3-hydroxyacyl-[acyl-carrier-protein] dehydratase (n-C10:0), EC 4.2.1.60
   (R)-3-Hydroxydecanoyl-[acyl-carrier protein] → trans-Dec-2-enoyl-[acyl-carrier protein] + H2O  (cytoplasm)
   Genes: fabA or fabZ

19. enoyl-[acyl-carrier-protein] reductase (NADH) (n-C10:0), EC 1.3.1.9
   trans-Dec-2-enoyl-[acyl-carrier protein] + H+ + NADH → NAD+ + Decanoyl-ACP (n-C10:0ACP)  (cytoplasm)
   Genes: fabI

20. 3-oxoacyl-[acyl-carrier-protein] synthase (n-C12:0), EC 2.3.1.41
   H+ + Decanoyl-ACP (n-C10:0ACP) + Malonyl-[acyl-carrier protein] → 3-Oxododecanoyl-[acyl-carrier protein] + CO2 + acyl carrier protein  (cytoplasm)
   Genes: fabF or fabB

21. 3-oxoacyl-[acyl-carrier-protein] reductase (n-C12:0), EC 1.1.1.100
   3-Oxododecanoyl-[acyl-carrier protein] + H+ + NADPH ⇌ NADP+ + (R)-3-Hydroxydodecanoyl-[acyl-carrier protein]  (cytoplasm)
   Genes: fabG

22. 3-hydroxyacyl-[acyl-carrier-protein] dehydratase (n-C12:0), EC 4.2.1.61
   (R)-3-Hydroxydodecanoyl-[acyl-carrier protein] → H2O + trans-Dodec-2-enoyl-[acyl-carrier protein]  (cytoplasm)
   Genes: fabZ or fabA

23. enoyl-[acyl-carrier-protein] reductase (NADH) (n-C12:0), EC 1.3.1.9
   H+ + NADH + trans-Dodec-2-enoyl-[acyl-carrier protein] → NAD+ + Dodecanoyl-ACP (n-C12:0ACP)  (cytoplasm)
   Genes: fabI

24. fatty-acyl-ACP hydrolase, EC 3.1.2.14
   H2O + Dodecanoyl-ACP (n-C12:0ACP) → H+ + Dodecanoate (n-C12:0) + acyl carrier protein  (cytoplasm)
   Genes: acpH

25. acyl-[acyl-carrier-protein] synthetase  (n-C10:0), EC 6.2.1.20
   ATP + acyl carrier protein + Decanoate (n-C10:0) → AMP + Diphosphate + Decanoyl-ACP (n-C10:0ACP)  (cytoplasm)
   Genes: aas and acpP

26. fatty-acyl-ACP hydrolase, EC 3.1.2.14
   Decanoyl-ACP (n-C10:0ACP) + H2O → H+ + acyl carrier protein + Decanoate (n-C10:0)  (cytoplasm)
   Genes: acpH

27. acyl-[acyl-carrier-protein] synthetase  (n-C12:0), EC 6.2.1.20
   ATP + Dodecanoate (n-C12:0) + acyl carrier protein → AMP + Diphosphate + Dodecanoyl-ACP (n-C12:0ACP)  (cytoplasm)
   Genes: aas and acpP

28. 3-oxoacyl-[acyl-carrier-protein] synthase (n-C14:0), EC 2.3.1.41
   H+ + Malonyl-[acyl-carrier protein] + Dodecanoyl-ACP (n-C12:0ACP) → 3-Oxotetradecanoyl-[acyl-carrier protein] + CO2 + acyl carrier protein  (cytoplasm)
   Genes: fabB or fabF

29. 3-oxoacyl-[acyl-carrier-protein] reductase (n-C14:0), EC 1.1.1.100
   3-Oxotetradecanoyl-[acyl-carrier protein] + H+ + NADPH ⇌ NADP+ + (R)-3-Hydroxytetradecanoyl-[acyl-carrier protein]  (cytoplasm)
   Genes: fabG

30. 3-hydroxyacyl-[acyl-carrier-protein] dehydratase (n-C14:0), EC 4.2.1.61
   (R)-3-Hydroxytetradecanoyl-[acyl-carrier protein] → trans-Tetradec-2-enoyl-[acyl-carrier protein] + H2O  (cytoplasm)
   Genes: fabA or fabZ

31. enoyl-[acyl-carrier-protein] reductase (NADH) (n-C14:0), EC 1.3.1.9
   H+ + trans-Tetradec-2-enoyl-[acyl-carrier protein] + NADH → Myristoyl-ACP (n-C14:0ACP) + NAD+  (cytoplasm)
   Genes: fabI

32. fatty-acyl-ACP hydrolase, EC 3.1.2.14
   Myristoyl-ACP (n-C14:0ACP) + H2O → H+ + tetradecanoate (n-C14:0) + acyl carrier protein  (cytoplasm)
   Genes: acpH

33. acyl-[acyl-carrier-protein] synthetase  (n-C18:0), EC 6.2.1.20
   ATP + octadecanoate (n-C18:0) + acyl carrier protein → AMP + Diphosphate + Octadecanoyl-ACP (n-C18:0ACP)  (cytoplasm)
   Genes: aas and acpP

34. acyl-[acyl-carrier-protein] synthetase  (n-C18:1), EC 6.2.1.20
   ATP + octadecenoate (n-C18:1) + acyl carrier protein → AMP + cis-octadec-11-enoyl-[acyl-carrier protein] (n-C18:1) + Diphosphate  (cytoplasm)
   Genes: aas and acpP

35. acyl-[acyl-carrier-protein] synthetase  (n-C16:1), EC 6.2.1.20
   Hexadecenoate (n-C16:1) + ATP + acyl carrier protein → AMP + Diphosphate + cis-hexadec-9-enoyl-[acyl-carrier protein] (n-C16:1)  (cytoplasm)
   Genes: aas and acpP

36. fatty-acyl-ACP hydrolase, EC 3.1.2.14
   H2O + cis-hexadec-9-enoyl-[acyl-carrier protein] (n-C16:1) → Hexadecenoate (n-C16:1) + H+ + acyl carrier protein  (cytoplasm)
   Genes: acpH

37. acyl-[acyl-carrier-protein] synthetase  (n-C16:0), EC 6.2.1.20
   Hexadecanoate (n-C16:0) + ATP + acyl carrier protein → AMP + Diphosphate + Palmitoyl-ACP (n-C16:0ACP)  (cytoplasm)
   Genes: aas and acpP

38. fatty-acyl-ACP hydrolase, EC 3.1.2.14
   H2O + Palmitoyl-ACP (n-C16:0ACP) → Hexadecanoate (n-C16:0) + H+ + acyl carrier protein  (cytoplasm)
   Genes: acpH

39. acyl-[acyl-carrier-protein] synthetase  (n-C14:1), EC 6.2.1.20
   ATP + acyl carrier protein + tetradecenoate (n-C14:1) → AMP + Diphosphate + cis-tetradec-7-enoyl-[acyl-carrier protein] (n-C14:1)  (cytoplasm)
   Genes: aas and acpP

40. 3-oxoacyl-[acyl-carrier-protein] synthase (n-C16:1), EC 2.3.1.41
   H+ + Malonyl-[acyl-carrier protein] + cis-tetradec-7-enoyl-[acyl-carrier protein] (n-C14:1) → 3-oxo-cis-palm-9-eoyl-[acyl-carrier protein] + CO2 + acyl carrier protein  (cytoplasm)
   Genes: fabB

41. 3-oxoacyl-[acyl-carrier-protein] reductase (n-C16:1), EC 1.1.1.100
   3-oxo-cis-palm-9-eoyl-[acyl-carrier protein] + H+ + NADPH → NADP+ + (R)-3-hydroxy-cis-palm-9-eoyl-[acyl-carrier protein]  (cytoplasm)
   Genes: fabG

42. 3-hydroxyacyl-[acyl-carrier-protein] dehydratase (n-C16:1), EC 4.2.1.61
   (R)-3-hydroxy-cis-palm-9-eoyl-[acyl-carrier protein] → trans-3-cis-9-palmitoleoyl-[acyl-carrier protein] + H2O  (cytoplasm)
   Genes: fabZ or fabA

43. enoyl-[acyl-carrier-protein] reductase (NADPH) (n-C16:1), EC 1.3.1.10
   trans-3-cis-9-palmitoleoyl-[acyl-carrier protein] + H+ + NADPH → NADP+ + cis-hexadec-9-enoyl-[acyl-carrier protein] (n-C16:1)  (cytoplasm)
   Genes: fabI

44. 3-oxoacyl-[acyl-carrier-protein] synthase (n-C18:1), EC 2.3.1.41
   H+ + cis-hexadec-9-enoyl-[acyl-carrier protein] (n-C16:1) + Malonyl-[acyl-carrier protein] → CO2 + 3-oxo-cis-vacc-11-enoyl-[acyl-carrier protein] + acyl carrier protein  (cytoplasm)
   Genes: fabF

45. 3-oxoacyl-[acyl-carrier-protein] reductase (n-C18:1), EC 1.1.1.100
   H+ + NADPH + 3-oxo-cis-vacc-11-enoyl-[acyl-carrier protein] → NADP+ + (R)-3-hydroxy-cis-vacc-11-enoyl-[acyl-carrier protein]  (cytoplasm)
   Genes: fabG

46. 3-hydroxyacyl-[acyl-carrier-protein] dehydratase (n-C18:1), EC 4.2.1.61
   (R)-3-hydroxy-cis-vacc-11-enoyl-[acyl-carrier protein] → trans-3-cis-11-vacceoyl-[acyl-carrier protein] + H2O  (cytoplasm)
   Genes: fabA or fabZ

47. enoyl-[acyl-carrier-protein] reductase (NADPH) (n-C18:1), EC 1.3.1.10
   H+ + trans-3-cis-11-vacceoyl-[acyl-carrier protein] + NADPH → NADP+ + cis-octadec-11-enoyl-[acyl-carrier protein] (n-C18:1)  (cytoplasm)
   Genes: fabI

48. enoyl-[acyl-carrier-protein] reductase (NADH) (n-C18:1), EC 1.3.1.9
   H+ + trans-3-cis-11-vacceoyl-[acyl-carrier protein] + NADH → cis-octadec-11-enoyl-[acyl-carrier protein] (n-C18:1) + NAD+  (cytoplasm)
   Genes: fabI

49. enoyl-[acyl-carrier-protein] reductase (NADH) (n-C16:1), EC 1.3.1.9
   trans-3-cis-9-palmitoleoyl-[acyl-carrier protein] + H+ + NADH → NAD+ + cis-hexadec-9-enoyl-[acyl-carrier protein] (n-C16:1)  (cytoplasm)
   Genes: fabI

50. fatty-acyl-ACP hydrolase, EC 3.1.2.14
   H2O + cis-tetradec-7-enoyl-[acyl-carrier protein] (n-C14:1) → H+ + acyl carrier protein + tetradecenoate (n-C14:1)  (cytoplasm)
   Genes: acpH

51. enoyl-[acyl-carrier-protein] reductase (NADPH) (n-C14:0), EC 1.3.1.10
   H+ + trans-Tetradec-2-enoyl-[acyl-carrier protein] + NADPH → Myristoyl-ACP (n-C14:0ACP) + NADP+  (cytoplasm)
   Genes: fabI

52. enoyl-[acyl-carrier-protein] reductase (NADPH) (n-C12:0), EC 1.3.1.10
   H+ + NADPH + trans-Dodec-2-enoyl-[acyl-carrier protein] → NADP+ + Dodecanoyl-ACP (n-C12:0ACP)  (cytoplasm)
   Genes: fabI

53. enoyl-[acyl-carrier-protein] reductase (NADPH) (n-C10:0), EC 1.3.1.10
   trans-Dec-2-enoyl-[acyl-carrier protein] + H+ + NADPH → NADP+ + Decanoyl-ACP (n-C10:0ACP)  (cytoplasm)
   Genes: fabI

54. trans-2-decenoyl-ACP isomerase
   trans-Dec-2-enoyl-[acyl-carrier protein] ⇌ cis-dec-3-enoyl-[acyl-carrier protein] (n-C10:1)  (cytoplasm)
   Genes: fabA

55. 3-oxoacyl-[acyl-carrier-protein] synthase (n-C12:1), EC 2.3.1.41
   H+ + cis-dec-3-enoyl-[acyl-carrier protein] (n-C10:1) + Malonyl-[acyl-carrier protein] → 3-oxo-cis-dodec-5-enoyl-[acyl-carrier protein] + CO2 + acyl carrier protein  (cytoplasm)
   Genes: fabB

56. 3-oxoacyl-[acyl-carrier-protein] reductase (n-C12:1), EC 1.1.1.100
   3-oxo-cis-dodec-5-enoyl-[acyl-carrier protein] + H+ + NADPH → NADP+ + (R)-3-hydroxy-cis-dodec-5-enoyl-[acyl-carrier protein]  (cytoplasm)
   Genes: fabG

57. 3-hydroxyacyl-[acyl-carrier-protein] dehydratase (n-C12:1), EC 4.2.1.61
   (R)-3-hydroxy-cis-dodec-5-enoyl-[acyl-carrier protein] → trans-3-cis-5-dodecenoyl-[acyl-carrier protein] + H2O  (cytoplasm)
   Genes: fabZ or fabA

58. enoyl-[acyl-carrier-protein] reductase (NADPH) (n-C12:1), EC 1.3.1.10
   H+ + trans-3-cis-5-dodecenoyl-[acyl-carrier protein] + NADPH → NADP+ + cis-dodec-5-enoyl-[acyl-carrier protein] (n-C12:1)  (cytoplasm)
   Genes: fabI

59. 3-oxoacyl-[acyl-carrier-protein] synthase (n-C14:1), EC 2.3.1.41
   H+ + cis-dodec-5-enoyl-[acyl-carrier protein] (n-C12:1) + Malonyl-[acyl-carrier protein] → 3-oxo-cis-myristol-7-eoyl-[acyl-carrier protein] + CO2 + acyl carrier protein  (cytoplasm)
   Genes: fabB

60. 3-oxoacyl-[acyl-carrier-protein] reductase (n-C14:1), EC 1.1.1.100
   3-oxo-cis-myristol-7-eoyl-[acyl-carrier protein] + H+ + NADPH → NADP+ + (R)-3-hydroxy-cis-myristol-7-eoyl-[acyl-carrier protein]  (cytoplasm)
   Genes: fabG

61. 3-hydroxyacyl-[acyl-carrier-protein] dehydratase (n-C14:1), EC 4.2.1.61
   (R)-3-hydroxy-cis-myristol-7-eoyl-[acyl-carrier protein] → H2O + trans-3-cis-7-myristoleoyl-[acyl-carrier protein]  (cytoplasm)
   Genes: fabA or fabZ

62. enoyl-[acyl-carrier-protein] reductase (NADPH) (n-C14:1), EC 1.3.1.10
   H+ + NADPH + trans-3-cis-7-myristoleoyl-[acyl-carrier protein] → NADP+ + cis-tetradec-7-enoyl-[acyl-carrier protein] (n-C14:1)  (cytoplasm)
   Genes: fabI

63. enoyl-[acyl-carrier-protein] reductase (NADH) (n-C14:1), EC 1.3.1.9
   H+ + NADH + trans-3-cis-7-myristoleoyl-[acyl-carrier protein] → NAD+ + cis-tetradec-7-enoyl-[acyl-carrier protein] (n-C14:1)  (cytoplasm)
   Genes: fabI

64. enoyl-[acyl-carrier-protein] reductase (NADH) (n-C12:1), EC 1.3.1.9
   H+ + trans-3-cis-5-dodecenoyl-[acyl-carrier protein] + NADH → NAD+ + cis-dodec-5-enoyl-[acyl-carrier protein] (n-C12:1)  (cytoplasm)
   Genes: fabI

65. fatty-acyl-ACP hydrolase, EC 3.1.2.14
   Octanoyl-ACP (n-C8:0ACP) + H2O → H+ + octanoate (n-C8:0) + acyl carrier protein  (cytoplasm)
   Genes: acpH

66. enoyl-[acyl-carrier-protein] reductase (NADPH) (n-C16:0), EC 1.3.1.10
   trans-Hexadec-2-enoyl-[acyl-carrier protein] + H+ + NADPH → NADP+ + Palmitoyl-ACP (n-C16:0ACP)  (cytoplasm)
   Genes: fabI

67. fatty-acid-CoA ligase (dodecanoate transport via vectoral Co-A coupling), EC 6.2.1.3
   CoA [cytoplasm] + ATP [cytoplasm] + H+ [periplasm] + Dodecanoate (n-C12:0) [periplasm] → AMP [cytoplasm] + Diphosphate [cytoplasm] + H+ [cytoplasm] + Dodecanoyl-CoA (n-C12:0CoA) [cytoplasm]
   Genes: fadK or fadD

68. fatty-acid-CoA thioesterase (dodecanoate), EC 3.1.2.2
   Dodecanoyl-CoA (n-C12:0CoA) + H2O → H+ + CoA + Dodecanoate (n-C12:0)  (cytoplasm)
   Genes: tesB

69. phosphoglucosamine mutase, EC 5.4.2.10
   D-Glucosamine 1-phosphate ⇌ D-Glucosamine 6-phosphate  (cytoplasm)
   Genes: glmM

70. fatty-acid-CoA ligase (decanoate transport via vectoral Co-A coupling), EC 6.2.1.3
   CoA [cytoplasm] + ATP [cytoplasm] + Decanoate (n-C10:0) [periplasm] + H+ [periplasm] → AMP [cytoplasm] + Diphosphate [cytoplasm] + H+ [cytoplasm] + Decanoyl-CoA (n-C10:0CoA) [cytoplasm]
   Genes: fadD or fadK

71. fatty-acid-CoA thioesterase (decanoate), EC 3.1.2.2
   H2O + Decanoyl-CoA (n-C10:0CoA) → H+ + CoA + Decanoate (n-C10:0)  (cytoplasm)
   Genes: tesB

72. glutamine-fructose-6-phosphate transaminase, EC 2.6.1.16
   D-Fructose 6-phosphate + L-Glutamine → D-Glucosamine 6-phosphate + L-Glutamate  (cytoplasm)
   Genes: glmS

73. dTDP-4-amino-4,6-dideoxy-D-glucose transaminase, EC 2.6.1.33
   dTDP-4-dehydro-6-deoxy-D-glucose + L-Glutamate → 2-Oxoglutarate + dTDP-4-amino-4,6-dideoxy-D-galactose  (cytoplasm)
   Genes: wecE

74. dTDP-4-amino-4,6-dideoxy-D-glucose acetyltransferase, EC 2.3.1.210
   dTDP-4-amino-4,6-dideoxy-D-galactose + Acetyl-CoA → H+ + CoA + dTDP-4-acetamido-4,6-dideoxy-D-galactose  (cytoplasm)
   Genes: rffC

75. dTDP-N-4-acetamido-4,6-dideoxy-D-galactose transferase, EC 2.4.1.325
   Undecaprenyl-diphospho-N-acetylglucosamine-N-acetylmannosaminuronate + dTDP-4-acetamido-4,6-dideoxy-D-galactose → dTDP + H+ + Undecaprenyl-diphospho N-acetylglucosamine-N-acetylmannosaminuronate-N-acetamido-4,6-dideoxy-D-galactose  (cytoplasm)
   Genes: wecF

76. glutamate racemase, EC 5.1.1.3
   D-Glutamate ⇌ L-Glutamate  (cytoplasm)
   Genes: murI

77. fatty-acid-CoA ligase (hexadecenoate transport via vectoral Co-A coupling), EC 6.2.1.3
   CoA [cytoplasm] + ATP [cytoplasm] + Hexadecenoate (n-C16:1) [periplasm] + H+ [periplasm] → AMP [cytoplasm] + Diphosphate [cytoplasm] + H+ [cytoplasm] + Hexadecenoyl-CoA (n-C16:1CoA) [cytoplasm]
   Genes: fadD or fadK

78. fatty-acid-CoA thioesterase (hexadecenoate)
   Hexadecenoyl-CoA (n-C16:1CoA) + H2O → Hexadecenoate (n-C16:1) + H+ + CoA  (cytoplasm)
   Genes: tesB

79. fatty-acid-CoA ligase (octadecanoate transport via vectoral Co-A coupling), EC 6.2.1.3
   CoA [cytoplasm] + octadecanoate (n-C18:0) [periplasm] + ATP [cytoplasm] + H+ [periplasm] → AMP [cytoplasm] + Diphosphate [cytoplasm] + H+ [cytoplasm] + Stearoyl-CoA (n-C18:0CoA) [cytoplasm]
   Genes: fadK or fadD

80. fatty-acid-CoA thioesterase (octadecanoate), EC 3.1.2.2
   H2O + Stearoyl-CoA (n-C18:0CoA) → H+ + CoA + octadecanoate (n-C18:0)  (cytoplasm)
   Genes: tesB

81. D-alanine-D-alanine ligase (reversible), EC 6.3.2.4
   2 D-Alanine + ATP ⇌ H+ + D-Alanyl-D-alanine + Phosphate + ADP  (cytoplasm)
   Genes: ddlA or ddlB

82. UDP-N-acetylmuramoyl-L-alanyl-D-glutamyl-meso-2,6-diaminopimeloyl-D-alanyl-D-alanine synthetase, EC 6.3.2.15
   ATP + D-Alanyl-D-alanine + UDP-N-acetylmuramoyl-L-alanyl-D-gamma-glutamyl-meso-2,6-diaminopimelate → H+ + UDP-N-acetylmuramoyl-L-alanyl-D-glutamyl-meso-2,6-diaminopimeloyl-D-alanyl-D-alanine + Phosphate + ADP  (cytoplasm)
   Genes: murF

83. phospho-N-acetylmuramoyl-pentapeptide-transferase (meso-2,6-diaminopimelate), EC 2.7.8.13
   UDP-N-acetylmuramoyl-L-alanyl-D-glutamyl-meso-2,6-diaminopimeloyl-D-alanyl-D-alanine + Undecaprenyl phosphate → Undecaprenyl-diphospho-N-acetylmuramoyl-L-alanyl-D-glutamyl-meso-2,6-diaminopimeloyl-D-alanyl-D-alanine + UMP  (cytoplasm)
   Genes: mraY

84. UDP-N-acetylglucosamine-N-acetylmuramyl-(pentapeptide)pyrophosphoryl-undecaprenol N-acetylglucosamine transferase, EC 2.4.1.227
   Undecaprenyl-diphospho-N-acetylmuramoyl-L-alanyl-D-glutamyl-meso-2,6-diaminopimeloyl-D-alanyl-D-alanine + UDP-N-acetyl-D-glucosamine → H+ + Undecaprenyl-diphospho-N-acetylmuramoyl-(N-acetylglucosamine)-L-ala-D-glu-meso-2,6-diaminopimeloyl-D-ala-D-ala + UDP  (cytoplasm)
   Genes: murG

85. glucose-1-phosphate thymidylyltransferase, EC 2.7.7.24
   H+ + D-Glucose 1-phosphate + dTTP → Diphosphate + dTDPglucose  (cytoplasm)
   Genes: rfbA or rffH

86. dTDPglucose 4,6-dehydratase, EC 4.2.1.46
   dTDPglucose → H2O + dTDP-4-dehydro-6-deoxy-D-glucose  (cytoplasm)
   Genes: rffG or rfbB

87. dTDP-4-dehydrorhamnose 3,5-epimerase, EC 5.1.3.13
   dTDP-4-dehydro-6-deoxy-D-glucose → dTDP-4-dehydro-6-deoxy-L-mannose  (cytoplasm)
   Genes: rfbC

88. dTDP-4-dehydrorhamnose reductase, EC 1.1.1.133
   H+ + NADPH + dTDP-4-dehydro-6-deoxy-L-mannose → NADP+ + dTDP-L-rhamnose  (cytoplasm)
   Genes: rfbD

89. 3-oxoacyl-[acyl-carrier-protein] reductase (n-C4:0), EC 1.1.1.100
   H+ + NADPH + Acetoacetyl-ACP ⇌ NADP+ + (3R)-3-Hydroxyacyl-[acyl-carrier protein]  (cytoplasm)
   Genes: fabG

90. 3-hydroxyacyl-[acyl-carrier-protein] dehydratase (n-C4:0), EC 4.2.1.58
   (3R)-3-Hydroxyacyl-[acyl-carrier protein] → H2O + But-2-enoyl-[acyl-carrier protein]  (cytoplasm)
   Genes: fabA or fabZ

91. enoyl-[acyl-carrier-protein] reductase (NADH) (n-C4:0), EC 1.3.1.9
   H+ + NADH + But-2-enoyl-[acyl-carrier protein] → NAD+ + Butyryl-ACP (n-C4:0ACP)  (cytoplasm)
   Genes: fabI

92. 3-oxoacyl-[acyl-carrier-protein] synthase (n-C6:0), EC 2.3.1.41
   H+ + Malonyl-[acyl-carrier protein] + Butyryl-ACP (n-C4:0ACP) → 3-Oxohexanoyl-[acyl-carrier protein] + CO2 + acyl carrier protein  (cytoplasm)
   Genes: fabF or fabB

93. 3-oxoacyl-[acyl-carrier-protein] reductase (n-C6:0), EC 1.1.1.100
   H+ + NADPH + 3-Oxohexanoyl-[acyl-carrier protein] ⇌ NADP+ + (R)-3-Hydroxyhexanoyl-[acyl-carrier protein]  (cytoplasm)
   Genes: fabG

94. 3-hydroxyacyl-[acyl-carrier-protein] dehydratase (n-C6:0), EC 4.2.1.58
   (R)-3-Hydroxyhexanoyl-[acyl-carrier protein] → H2O + trans-Hex-2-enoyl-[acyl-carrier protein]  (cytoplasm)
   Genes: fabA or fabZ

95. enoyl-[acyl-carrier-protein] reductase (NADH) (n-C6:0), EC 1.3.1.9
   H+ + NADH + trans-Hex-2-enoyl-[acyl-carrier protein] → NAD+ + Hexanoyl-ACP (n-C6:0ACP)  (cytoplasm)
   Genes: fabI

96. 3-oxoacyl-[acyl-carrier-protein] synthase (n-C8:0), EC 2.3.1.41
   H+ + Malonyl-[acyl-carrier protein] + Hexanoyl-ACP (n-C6:0ACP) → CO2 + 3-Oxooctanoyl-[acyl-carrier protein] + acyl carrier protein  (cytoplasm)
   Genes: fabB or fabF

97. 3-oxoacyl-[acyl-carrier-protein] reductase (n-C8:0), EC 1.1.1.100
   H+ + NADPH + 3-Oxooctanoyl-[acyl-carrier protein] ⇌ NADP+ + (R)-3-Hydroxyoctanoyl-[acyl-carrier protein]  (cytoplasm)
   Genes: fabG

98. 3-hydroxyacyl-[acyl-carrier-protein] dehydratase (n-C8:0), EC 4.2.1.58
   (R)-3-Hydroxyoctanoyl-[acyl-carrier protein] → trans-Oct-2-enoyl-[acyl-carrier protein] + H2O  (cytoplasm)
   Genes: fabA or fabZ

99. enoyl-[acyl-carrier-protein] reductase (NADPH) (n-C8:0), EC 1.3.1.10
   H+ + trans-Oct-2-enoyl-[acyl-carrier protein] + NADPH → NADP+ + Octanoyl-ACP (n-C8:0ACP)  (cytoplasm)
   Genes: fabI

100. enoyl-[acyl-carrier-protein] reductase (NADH) (n-C8:0), EC 1.3.1.9
   H+ + trans-Oct-2-enoyl-[acyl-carrier protein] + NADH → Octanoyl-ACP (n-C8:0ACP) + NAD+  (cytoplasm)
   Genes: fabI

101. enoyl-[acyl-carrier-protein] reductase (NADPH) (n-C6:0), EC 1.3.1.10
   H+ + NADPH + trans-Hex-2-enoyl-[acyl-carrier protein] → NADP+ + Hexanoyl-ACP (n-C6:0ACP)  (cytoplasm)
   Genes: fabI

102. enoyl-[acyl-carrier-protein] reductase (NADPH) (n-C4:0), EC 1.3.1.10
   H+ + NADPH + But-2-enoyl-[acyl-carrier protein] → NADP+ + Butyryl-ACP (n-C4:0ACP)  (cytoplasm)
   Genes: fabI

103. myo-inositol 1-phosphatase, EC 3.1.3.25
   1D-myo-Inositol 1-phosphate + H2O → myo-Inositol + Phosphate  (cytoplasm)
   Genes: suhB

104. undecaprenyl-diphosphatase (periplasm), EC 3.6.1.27
   Undecaprenyl diphosphate + H2O → Phosphate + Undecaprenyl phosphate + H+  (periplasm)
   Genes: (pgpB or bacA) or ybjG

105. fatty-acid-CoA ligase (hexanoate transport via vectoral Co-A coupling), EC 6.2.1.3
   CoA [cytoplasm] + ATP [cytoplasm] + Hexanoate (n-C6:0) [periplasm] + H+ [periplasm] → AMP [cytoplasm] + Diphosphate [cytoplasm] + H+ [cytoplasm] + Hexanoyl-CoA (n-C6:0CoA) [cytoplasm]
   Genes: fadD or fadK

106. fatty-acid-CoA thioesterase (hexanoate)
   H2O + Hexanoyl-CoA (n-C6:0CoA) → H+ + CoA + Hexanoate (n-C6:0)  (cytoplasm)
   Genes: tesB

107. glucosamine-1-phosphate N-acetyltransferase, EC 2.3.1.157
   D-Glucosamine 1-phosphate + Acetyl-CoA → H+ + CoA + N-Acetyl-D-glucosamine 1-phosphate  (cytoplasm)
   Genes: glmU

108. UDP-N-acetylglucosamine diphosphorylase, EC 2.7.7.23
   UTP + H+ + N-Acetyl-D-glucosamine 1-phosphate → Diphosphate + UDP-N-acetyl-D-glucosamine  (cytoplasm)
   Genes: glmU

109. UDP-N-acetylglucosamine 2-epimerase, EC 5.1.3.14
   UDP-N-acetyl-D-glucosamine ⇌ UDP-N-acetyl-D-mannosamine  (cytoplasm)
   Genes: wecB

110. UDP-N-acetyl-D-mannosamine oxidoreductase, EC 1.1.1.336
   2 NAD+ + UDP-N-acetyl-D-mannosamine + H2O → 3 H+ + UDP-N-acetyl-D-mannosaminouronate + 2 NADH  (cytoplasm)
   Genes: wecC

111. UDP-N-acetyl-D-mannosaminuronic acid transferase, EC 2.4.1.180
   UDP-N-acetyl-D-mannosaminouronate + Undecaprenyl diphospho N-acetyl-glucosamine → Undecaprenyl-diphospho-N-acetylglucosamine-N-acetylmannosaminuronate + H+ + UDP  (cytoplasm)
   Genes: rffM

112. UDP-N-acetylglucosamine 1-carboxyvinyltransferase, EC 2.5.1.7
   UDP-N-acetyl-D-glucosamine + Phosphoenolpyruvate → UDP-N-acetyl-3-O-(1-carboxyvinyl)-D-glucosamine + Phosphate  (cytoplasm)
   Genes: murA

113. UDP-N-acetylenolpyruvoylglucosamine reductase, EC 1.1.1.158
   H+ + NADPH + UDP-N-acetyl-3-O-(1-carboxyvinyl)-D-glucosamine → NADP+ + UDP-N-acetylmuramate  (cytoplasm)
   Genes: murB

114. UDP-N-acetylmuramoyl-L-alanine synthetase, EC 6.3.2.8
   ATP + UDP-N-acetylmuramate + L-Alanine → H+ + Phosphate + ADP + UDP-N-acetylmuramoyl-L-alanine  (cytoplasm)
   Genes: murC

115. UDP-N-acetylmuramoyl-L-alanyl-D-glutamate synthetase, EC 6.3.2.9
   D-Glutamate + ATP + UDP-N-acetylmuramoyl-L-alanine → H+ + UDP-N-acetylmuramoyl-L-alanyl-D-glutamate + Phosphate + ADP  (cytoplasm)
   Genes: murD

116. UDP-N-acetylmuramoyl-L-alanyl-D-glutamyl-meso-2,6-diaminopimelate synthetase, EC 6.3.2.13
   ATP + meso-2,6-Diaminoheptanedioate + UDP-N-acetylmuramoyl-L-alanyl-D-glutamate → H+ + Phosphate + ADP + UDP-N-acetylmuramoyl-L-alanyl-D-gamma-glutamyl-meso-2,6-diaminopimelate  (cytoplasm)
   Genes: murE

117. UDP-N-acetylglucosamine:undecaprenylphosphate N-acetylglucosamine -1-phosphate transferase
   UDP-N-acetyl-D-glucosamine + Undecaprenyl phosphate → UMP + Undecaprenyl diphospho N-acetyl-glucosamine  (cytoplasm)
   Genes: wecA

118. fatty-acid-CoA ligase (tetradecenoate transport via vectoral Co-A coupling), EC 6.2.1.3
   tetradecenoate (n-C14:1) [periplasm] + CoA [cytoplasm] + ATP [cytoplasm] + H+ [periplasm] → AMP [cytoplasm] + Diphosphate [cytoplasm] + Tetradecenoyl-CoA (n-C14:1CoA) [cytoplasm] + H+ [cytoplasm]
   Genes: fadK or fadD

119. fatty-acid-CoA thioesterase (tetradecenoate)
   Tetradecenoyl-CoA (n-C14:1CoA) + H2O → H+ + CoA + tetradecenoate (n-C14:1)  (cytoplasm)
   Genes: tesB

120. fatty-acid-CoA ligase (octanoate transport via vectoral Co-A coupling), EC 6.2.1.3
   CoA [cytoplasm] + ATP [cytoplasm] + octanoate (n-C8:0) [periplasm] + H+ [periplasm] → AMP [cytoplasm] + Diphosphate [cytoplasm] + H+ [cytoplasm] + Octanoyl-CoA (n-C8:0CoA) [cytoplasm]
   Genes: fadD or fadK

121. fatty-acid-CoA thioesterase (octanoate)
   H2O + Octanoyl-CoA (n-C8:0CoA) → H+ + CoA + octanoate (n-C8:0)  (cytoplasm)
   Genes: tesB

122. UDPgalactopyranose mutase, EC 5.4.99.9
   UDPgalactose → UDP-D-galacto-1,4-furanose  (cytoplasm)
   Genes: glf

123. fatty-acid-CoA ligase (hexadecanoate transport via vectoral Co-A coupling), EC 6.2.1.3
   CoA [cytoplasm] + ATP [cytoplasm] + H+ [periplasm] + Hexadecanoate (n-C16:0) [periplasm] → AMP [cytoplasm] + Diphosphate [cytoplasm] + H+ [cytoplasm] + Palmitoyl-CoA (n-C16:0CoA) [cytoplasm]
   Genes: fadK or fadD

124. fatty-acid-CoA thioesterase (hexadecanoate), EC 3.1.2.2, 3.1.2.22
   Palmitoyl-CoA (n-C16:0CoA) + H2O → Hexadecanoate (n-C16:0) + H+ + CoA  (cytoplasm)
   Genes: tesB

125. undecaprenyl-diphosphatase, EC 3.6.1.27
   Undecaprenyl diphosphate + H2O → H+ + Phosphate + Undecaprenyl phosphate  (cytoplasm)
   Genes: (ybjG or pgpB) or bacA

126. fatty-acid-CoA ligase (octadecenoate transport via vectoral Co-A coupling), EC 6.2.1.3
   CoA [cytoplasm] + ATP [cytoplasm] + octadecenoate (n-C18:1) [periplasm] + H+ [periplasm] → AMP [cytoplasm] + Diphosphate [cytoplasm] + H+ [cytoplasm] + Octadecenoyl-CoA (n-C18:1CoA) [cytoplasm]
   Genes: fadD or fadK

127. fatty-acid-CoA thioesterase (octadecenoate)
   Octadecenoyl-CoA (n-C18:1CoA) + H2O → H+ + CoA + octadecenoate (n-C18:1)  (cytoplasm)
   Genes: tesB

128. Ethanolamine ammonia-lyase, EC 4.3.1.7
   Ethanolamine → Acetaldehyde + Ammonium  (cytoplasm)
   Genes: eutC and eutB

129. GDP-mannose phyrophosphatase, EC 3.6.1.-, 3.6.1.21
   GDP-D-mannose + H2O → 2 H+ + D-Mannose 1-phosphate + GMP  (cytoplasm)
   Genes: nudK

130. mannose-1-phosphate guanylyltransferase (GDP), EC 2.7.7.22
   GDP + H+ + D-Mannose 1-phosphate → GDP-D-mannose + Phosphate  (cytoplasm)
   Genes: cpsB

131. GDP-mannose mannosyl hydrolase
   GDP-D-mannose + H2O → GDP + H+ + D-Mannose  (cytoplasm)
   Genes: gmm

132. GDP-D-mannose dehydratase, EC 4.2.1.47
   GDP-D-mannose → GDP-4-dehydro-6-deoxy-D-mannose + H2O  (cytoplasm)
   Genes: gmd

133. GDP-4-dehydro-6-deoxy-D-mannose epimerase, EC 5
   GDP-4-dehydro-6-deoxy-D-mannose → GDP-4-oxo-L-fucose  (cytoplasm)
   Genes: fcl

134. GDP-4-oxo-L-fucose reductase, EC 1.1.1.271
   H+ + NADPH + GDP-4-oxo-L-fucose → GDP-L-fucose + NADP+  (cytoplasm)
   Genes: fcl

Genes: wecB, fabA, fabZ, acpH, galU, fadK, fadD, murA, fabF, fabB, glmM, murG, glmU, ugd, murD, nudK, fabI, gmm, glmS, rffM, wecE, rffG, rfbB, murB, fabG, gmd, ddlA, ddlB, tesB, rfbA, rffH, suhB, pgpB, bacA, ybjG, cpsB, mraY, murC, fcl, aas, acpP, murF, wecC, murI, glf, murE, wecF, rfbC, rfbD, rffC, wecA, eutC, eutB